AGORA2 Helicobacter pylori Hp A 20: Terpenoid backbone biosynthesis
Organism: Helicobacter pylori Hp A 20
14 reactions and 9 genes.
Reactions are grouped by the subsystem they have in other AGORA2 strains.

1. 1-deoxy-D-xylulose 5-phosphate synthase, EC 4.1.3.37
   Glyceraldehyde 3-phosphate + proton + Pyruvate => Carbon dioxide + 1-deoxy-D-xylulose 5-phosphate  (cytoplasm)
   Genes: 992037.3.469.peg

2. 1-deoxy-D-xylulose reductoisomerase, reversible, EC 1.1.1.267
   1-deoxy-D-xylulose 5-phosphate + proton + Nicotinamide adenine dinucleotide phosphate - reduced <=> 2-C-methyl-D-erythritol 4-phosphate + Nicotinamide adenine dinucleotide phosphate  (cytoplasm)
   Genes: AYS74_RS01575 or WP_000260800.1

3. 2-C-methyl-D-erythritol 4-phosphate cytidylyltransferase, EC 2.7.7.60
   2-C-methyl-D-erythritol 4-phosphate + CTP + proton => 4-(cytidine 5-diphospho)-2-C-methyl-D-erythritol + Diphosphate  (cytoplasm)
   Genes: AYS74_RS02615

4. 4-(cytidine 5-diphospho)-2-C-methyl-D-erythritol kinase, EC 2.7.1.148
   4-(cytidine 5-diphospho)-2-C-methyl-D-erythritol + ATP => 2-phospho-4-(cytidine 5-diphospho)-2-C-methyl-D-erythritol + ADP + proton  (cytoplasm)
   Genes: AYS74_RS07570

5. 2-C-methyl-D-erythritol 2,4-cyclodiphosphate synthase, EC 4.6.1.12
   2-phospho-4-(cytidine 5-diphospho)-2-C-methyl-D-erythritol => 2-C-methyl-D-erythritol 2,4-cyclodiphosphate + CMP  (cytoplasm)
   Genes: AYS74_RS02615

6. 2C-methyl-D-erythritol 2,4 cyclodiphosphate dehydratase, EC 1.17.7.1
   2-C-methyl-D-erythritol 2,4-cyclodiphosphate + Nicotinamide adenine dinucleotide - reduced => 1-hydroxy-2-methyl-2-(E)-butenyl 4-diphosphate + Water + Nicotinamide adenine dinucleotide  (cytoplasm)
   Genes: AYS74_RS03970

7. 1-hydroxy-2-methyl-2-(E)-butenyl 4-diphosphate reductase (dmpp), EC 1.17.1.2
   1-hydroxy-2-methyl-2-(E)-butenyl 4-diphosphate + proton + Nicotinamide adenine dinucleotide - reduced => Dimethylallyl diphosphate + Water + Nicotinamide adenine dinucleotide  (cytoplasm)
   Genes: WP_000403562.1 or AYS74_RS03125

8. 4-hydroxy-3-methylbut-2-enyl diphosphate reductase (NADP), reversible, EC 1.17.1.2
   1-hydroxy-2-methyl-2-(E)-butenyl 4-diphosphate + proton + Nicotinamide adenine dinucleotide phosphate - reduced <=> Dimethylallyl diphosphate + Water + Nicotinamide adenine dinucleotide phosphate  (cytoplasm)
   Genes: AYS74_RS03125 or WP_000403562.1

9. dimethylallyl-diphosphate:leachianone-G 2-dimethylallyltransferase
   Dimethylallyl diphosphate + Leachianone G <=> Diphosphate + Sophoraflavanone G  (cytoplasm)
   Genes: AYS74_RS07415

10. 1-hydroxy-2-methyl-2-(E)-butenyl 4-diphosphate reductase (ipdp), EC 1.17.1.2
   1-hydroxy-2-methyl-2-(E)-butenyl 4-diphosphate + proton + Nicotinamide adenine dinucleotide - reduced => Water + Isopentenyl diphosphate + Nicotinamide adenine dinucleotide  (cytoplasm)
   Genes: AYS74_RS03125 or WP_000403562.1

11. all-trans-Heptaprenyltransferase, EC 2.5.1.90
   all-trans-Heptaprenyl diphosphate + Isopentenyl diphosphate => all-trans-Octaprenyl diphosphate + Diphosphate  (cytoplasm)

12. trans-hexaprenyltranstransferase, EC 2.5.1.30
   all-trans-Hexaprenyl diphosphate + Isopentenyl diphosphate => all-trans-Heptaprenyl diphosphate + Diphosphate  (cytoplasm)

13. Hexaprenyl-pyrophosphate-synthase, EC 2.5.1.83
   Farnesyl diphosphate + 3 Isopentenyl diphosphate => all-trans-Hexaprenyl diphosphate + 3 Diphosphate  (cytoplasm)

14. isopentenyl-diphosphateNAD(P)+ oxidoreductase, EC 1.17.1.2
   1-hydroxy-2-methyl-2-(E)-butenyl 4-diphosphate + proton + Nicotinamide adenine dinucleotide phosphate - reduced => Water + Isopentenyl diphosphate + Nicotinamide adenine dinucleotide phosphate  (cytoplasm)
   Genes: AYS74_RS03125 or WP_000403562.1

Genes: AYS74_RS07570, WP_000403562.1, AYS74_RS03125, AYS74_RS01575, WP_000260800.1, 992037.3.469.peg, AYS74_RS07415, AYS74_RS03970, AYS74_RS02615